Reactions with no subsystem in Cutibacterium acnes HL060PA1
Subsystem of AGORA2 Cutibacterium acnes HL060PA1, a genome-scale metabolic model of Cutibacterium acnes HL060PA1, version 2.01. It holds 20 reactions and 52 genes.

reaction | equation | compartment | EC | gene rule | PMID
ATP synthase (four protons for one ATP) | ADP [cytosol] + 4 H+ [extracellular space] + phosphate [cytosol] -> ATP [cytosol] + H2O [cytosol] + 3 H+ [cytosol] | several | 3.6.3.14 | HMPREF9582_RS00765 and HMPREF9582_RS00770 and unknown genes and HMPREF9582_RS00745 and HMPREF9582_RS00780 and HMPREF9582_RS00785 and HMPREF9582_RS00775 | -
cytochrome-c oxidase (2 protons) | 2 Ferrocytochrome C + 2 H+ + 0.5 O2 -> 2 Ferricytochrome c + H2O | cytosol | 1.9.3.1 | HMPREF9582_RS03750 or HMPREF9582_RS03755 or HMPREF9582_RS03805 | -
cytochrome-c oxidase (H+/e- = 2) | 2 Ferrocytochrome C [cytosol] + 6 H+ [cytosol] + 0.5 O2 [cytosol] -> 2 Ferricytochrome c [cytosol] + H2O [cytosol] + 4 H+ [extracellular space] | several | 1.9.3.1 | HMPREF9582_RS03755 and HMPREF9582_RS03805 and unknown gene and HMPREF9582_RS03750 | -
cytochrome oxidase bd (ubiquinol-8: 2 protons) | 2 H+ [cytosol] + 0.5 O2 [cytosol] + Ubiquinol-8 [cytosol] -> H2O [cytosol] + 2 H+ [extracellular space] + Ubiquinone-8 [cytosol] | several | 1.10.3.14 | (HMPREF9582_RS07090 and HMPREF9582_RS07085) or unknown genes and (HMPREF9582_RS02175 or HMPREF9582_RS09420)) or (unknown gene and HMPREF9582_RS03795 and unknown genes and HMPREF9582_RS03790 and unknown genes or (HMPREF9582_RS07095 and unknown gene and HMPREF9582_RS07100 and unknown genes | -
Fe2 NAD oxidoreductase | 2 Fe2+ + H+ + NAD+ <-> 2 Fe3+ + NADH | cytosol | - | HMPREF9582_RS08590 | -
bio1 | 0.0079397 10-Formyltetrahydrofolate + 0.0079397 2-Demethylmenaquinone 8 + 0.0079397 5-Methyltetrahydrofolate + 0.0079397 acyl carrier protein + 0.0018061 Peptidoglycan polymer (n subunits) + 0.0079397 Adenosylcobalamin + 0.0018061 Anteisoheptadecanoyllipoteichoic acid (n=24), linked, unsubstituted + 0.0018061 Anteisoheptadecanoyllipoteichoic acid (n=24), linked, N-acetyl-D-glucosamine + 0.0018061 Anteisoheptadecanoyllipoteichoic acid (n=24), linked, D-alanine substituted + 0.0018061 Anteisoheptadecanoyllipoteichoic acid (n=24), linked, glucose substituted + 0.26756 L-alanine + 0.0079397 S-Adenosyl-L-methionine + 0.1934 L-arginine + 0.14833 L-asparagine + 0.14833 L-aspartate + 41.2914 ATP + 0.0079397 calcium(2+) + 0.0079397 Chloride + 0.0085871 cardiolipin (tetraoctadecanoyl, n-C18:0) + 0.0085871 cardiolipin (14-methyl-hexadecanoyl, anteiso-C17) + 0.0085871 cardiolipin (15-methyl-hexadecanoyl, iso-C17) + 0.0079397 CoA + 0.0079397 Co2+ + 0.026124 CTP + 0.0079397 Cu2+ + 0.056954 L-cysteine + 0.010721 dATP + 0.016149 dCTP + 0.016149 dGTP + DNA replication + 0.010721 dTTP + 0.0079397 FAD + 0.0079397 Fe2+ + 0.0079397 Fe3+ + 0.261 L-glutamine + 0.261 L-glutamate + 0.40933 Glycine + 0.0018061 glycerol teichoic acid (n=45), linked, unsubstituted + 0.0018061 glycerol teichoic acid (n=45), linked, D-ala substituted + 0.0018061 glycerol teichoic acid (n=45), linked, glucose substituted + 0.0079397 Reduced glutathione + 0.042403 GTP + 41.257 H+ + 0.081948 L-histidine + 0.0018061 Isoheptadecanoyllipoteichoic acid (n=24), linked, unsubstituted + 0.0018061 Isoheptadecanoyllipoteichoic acid (n=24), linked, N-acetyl-D-glucosamine + 0.0018061 Isoheptadecanoyllipoteichoic acid (n=24), linked, D-alanine substituted + 0.0018061 Isoheptadecanoyllipoteichoic acid (n=24), linked, glucose substituted + 0.27043 L-isoleucine + 0.0079397 potassium + 0.34746 L-leucine + 0.3237 L-lysine + 0.1135 L-methionine + 0.0079397 magnesium + 0.0079397 Mn2+ + 0.0079397 Menaquinone 8 + 0.0079397 NAD+ + 0.0079397 NADP+ + 0.0085871 phosphatidylethanolamine (dioctadecanoyl, n-C18:0) + 0.0085871 Phosphatidylethanolamine (14-methyl-hexadecanoyl, anteiso-C17) + 0.0085871 Phosphatidylethanolamine (15-methyl-hexadecanoyl, iso-C17) + 0.0085871 Phosphatidylglycerol (dioctadecanoyl, n-C18:0) + 0.0085871 Phosphatidylglycerol (14-methyl-hexadecanoyl, anteiso-C17) + 0.0085871 Phosphatidylglycerol (15-methyl-hexadecanoyl, iso-C17) + 0.17619 L-phenylalanine + 0.0079397 Protoheme + 0.16103 L-proline + Protein biosynthesis + 0.0079397 Putrescine + 0.0079397 Pyridoxal 5-phosphate + 0.0079397 Ubiquinone-8 + 0.0079397 Riboflavin + RNA transcription + 0.21675 L-serine + 0.0079397 Siroheme + 0.0079397 sulfate + 0.0079397 Spermidine + 0.0018061 Stearoyllipoteichoic acid (n=24), linked, unsubstituted + 0.0018061 Stearoyllipoteichoic acid (n=24), linked, N-acetyl-D-glucosamine + 0.0018061 Stearoyllipoteichoic acid (n=24), linked, D-alanine substituted + 0.0018061 Stearoyllipoteichoic acid (n=24), linked, glucose substituted + 0.0018061 minor teichoic acid (acetylgalactosamine glucose phosphate, n=30) + 0.0079397 5,6,7,8-Tetrahydrofolate + 0.0079397 Thiamine diphosphate + 0.18684 L-threonine + 0.054496 L-tryptophan + 0.11104 L-tyrosine + 0.0018061 Undecaprenyl diphosphate + 0.001806 UDP-D-glucuronate + 0.028225 UTP + 0.30772 L-valine + 0.0079397 Zinc -> 0.0072242 Peptidoglycan polymer (n-1 subunits) + 41.257 ADP + 0.0079397 apoprotein + Produced biomass + 0.0079397 Cobinamide + 0.0079397 5,6-Dimethylbenzimidazole + 45.354 H2O + 41.2491 phosphate + 0.18489 Diphosphate | cytosol | - | - | -
flavin reductase (NAD) | H+ + NADH + Riboflavin -> NAD+ + Reduced riboflavin | cytosol | 1.5.1.36, 1.5.1.41 | HMPREF9582_RS04185 | -
hydrogenase (ubiquinone-8: 2 protons) | Hydrogen [cytosol] + 2 H+ [cytosol] + Ubiquinone-8 [cytosol] -> 2 H+ [extracellular space] + Ubiquinol-8 [cytosol] | several | 1.12.99.6 | unknown genes and HMPREF9582_RS07085 and unknown gene | -
NADH dehydrogenase (ubiquinone-8 ) | H+ + NADH + Ubiquinone-8 -> NAD+ + Ubiquinol-8 | cytosol | 1.6.5.3 | WP_002514905.1 or WP_032507978.1 or HMPREF9582_RS07195 or WP_002512868.1 or WP_002522008.1 or WP_002514904.1 | -
NADH dehydrogenase (ubiquinone-8 & 3.5 protons) | 4.5 H+ [cytosol] + NADH [cytosol] + Ubiquinone-8 [cytosol] -> 3.5 H+ [extracellular space] + NAD+ [cytosol] + Ubiquinol-8 [cytosol] | several | 1.6.5.3 | HMPREF9582_RS05035 and HMPREF9582_RS05010 and (HMPREF9582_RS04925 or HMPREF9582_RS05045) and HMPREF9582_RS05025 and (HMPREF9582_RS04930 or HMPREF9582_RS05050) and (HMPREF9582_RS04920 or HMPREF9582_RS05015) and HMPREF9582_RS05030 and (HMPREF9582_RS06630 or HMPREF9582_RS05040) and HMPREF9582_RS05005 and HMPREF9582_RS05055 and HMPREF9582_RS04990 and HMPREF9582_RS05020 and HMPREF9582_RS05000 and HMPREF9582_RS04995 | -
Nitrate reductase (Ubiquinol-8) | 2 H+ [cytosol] + Nitrate [cytosol] + Ubiquinol-8 [cytosol] -> H2O [cytosol] + 2 H+ [extracellular space] + Nitrite [cytosol] + Ubiquinone-8 [cytosol] | several | 1.7.99.4 | HMPREF9582_RS05500 and HMPREF9582_RS05510 and HMPREF9582_RS05515 and HMPREF9582_RS05505 | -
sn-glycerol 3-phosphate:quinone oxidoreductase | Glycerol 3-phosphate + Chinone <-> Dihydroxyacetone phosphate + Hydroquinone | cytosol | - | WP_002512663.1 or WP_002520831.1 | -
cytochrome oxidase bd (menaquinol-8: 2 protons) | 2 H+ [cytosol] + Menaquinol 8 [cytosol] + 0.5 O2 [cytosol] -> H2O [cytosol] + 2 H+ [extracellular space] + Menaquinone 8 [cytosol] | several | 1.10.3.12 | HMPREF9582_RS03790 or HMPREF9582_RS07085 or HMPREF9582_RS03795 or HMPREF9582_RS07090 or (HMPREF9582_RS02175 or HMPREF9582_RS09420) | -
NADH dehydrogenase (menaquinone-8 & 0 protons) | H+ + Menaquinone 8 + NADH -> Menaquinol 8 + NAD+ | cytosol | 1.6.5.3 | WP_002514904.1 or WP_002522008.1 or WP_002512868.1 or HMPREF9582_RS07195 or WP_032507978.1 or WP_002514905.1 | -
Dimethyl sulfoxide reductase (Menaquinol 8) | Dimethyl sulfoxide + Menaquinol 8 -> Dimethyl sulfide + H2O + Menaquinone 8 | cytosol | 1.8.5.3 | HMPREF9582_RS05470 and HMPREF9582_RS05465 and HMPREF9582_RS05475 | -
Nitrate reductase (Menaquinol-8) | 2 H+ [cytosol] + Menaquinol 8 [cytosol] + Nitrate [cytosol] -> H2O [cytosol] + 2 H+ [extracellular space] + Menaquinone 8 [cytosol] + Nitrite [cytosol] | several | 1.7.99.4 | HMPREF9582_RS05510 and HMPREF9582_RS05515 and HMPREF9582_RS05505 and HMPREF9582_RS05500 | -
Trimethylamine N-oxide reductase (menaquinol 8) | H+ + Menaquinol 8 + Trimethylamine N-oxide -> H2O + Menaquinone 8 + trimethylamine | cytosol | 1.6.6.9 | HMPREF9582_RS05465 and HMPREF9582_RS05470 and HMPREF9582_RS05475 | -
Dimethyl sulfoxide reductase (Demethylmenaquinol 8) | 2-Demethylmenaquinol 8 + Dimethyl sulfoxide -> 2-Demethylmenaquinone 8 + Dimethyl sulfide + H2O | cytosol | 1.8.5.3 | HMPREF9582_RS05470 and HMPREF9582_RS05465 and HMPREF9582_RS05475 | -
NADH dehydrogenase (demethylmenaquinone-8 & 0 protons) | 2-Demethylmenaquinone 8 + H+ + NADH -> 2-Demethylmenaquinol 8 + NAD+ | cytosol | 1.6.5.3 | WP_002514905.1 or WP_032507978.1 or HMPREF9582_RS07195 or WP_002522008.1 or WP_002512868.1 or WP_002514904.1 | -
Trimethylamine N-oxide reductase (demethylmenaquinol 8) | 2-Demethylmenaquinol 8 + H+ + Trimethylamine N-oxide -> 2-Demethylmenaquinone 8 + H2O + trimethylamine | cytosol | 1.6.6.9 | HMPREF9582_RS05475 and HMPREF9582_RS05465 and HMPREF9582_RS05470 | -